De Novo Triacylglycerol Biosynthesis TG(24:0/24:1(15Z)/18:2(9Z,12Z)) (SMP0170191)

Organism: Rattus norvegicus
Category: Metabolite Pathway / Metabolic
Propagated by homology from SMP0020375

Summary
A triglyceride (TG, triacylglycerol, TAG, or triacylglyceride) is an ester derived from glycerol and three fatty acids. Triglycerides are the main constituents of body fat in humans and other animals, as well as vegetable fat. They are also present in the blood to enable the bidirectional transference of adipose fat and blood glucose from the liver, and are a major component of human skin oils. (Wikipedia) De novo biosynthesis of triglycerides is also known as the phosphatidic acid pathway, and it is mainly associated with the liver and adipose tissue. All membrane-localized enzymes are coloured dark green in the image. First, dihydroxyacetone phosphate (or glycerone phosphate) from glycolysis is used by the cytosolic enzyme glycerol-3-phosphate dehydrogenase [NAD(+)] to synthesize sn-glycerol 3-phosphate. Second, the mitochondrial outer membrane enzyme glycerol-3-phosphate acyltransferase esterifies an acyl-group to the sn-1 position of sn-glycerol 3-phosphate to form 1-acyl-sn-glycerol 3-phosphate (lysophosphatidic acid or LPA). The next three steps are localized to the endoplasmic reticulum membrane. The enzyme 1-acyl-sn-glycerol-3-phosphate acyltransferase converts LPA into phosphatidic acid (1,2-diacyl-sn-glycerol 3-phosphate) by esterifying an acyl-group to the sn-2 position of the glycerol backbone. Next, magnesium-dependent phosphatidate phosphatase catalyzes the conversion of phosphatidic acid into diacylglycerol. Last, the enzyme diacylglycerol O-acyltransferase synthesizes triacylglycerol from diacylglycerol and a fatty acyl-CoA.

Reactions among these elements
1. Dihydroxyacetone phosphate + NADH => Glycerol 3-phosphate + NAD; catalysed by Glycerol-3-phosphate dehydrogenase [NAD(+)], cytoplasmic
2. Tetracosanoyl-CoA   + Glycerol 3-phosphate => Coenzyme A + LysoPA(24:0/0:0); catalysed by Glycerol-3-phosphate acyltransferase (Gpat2)
3. LysoPA(24:0/0:0) + Nervonoyl-CoA => Coenzyme A + PA(24:0/24:1(15Z)); catalysed by 1-Acyl-sn-glycerol-3-phosphate acyltransferase
4. PA(24:0/24:1(15Z)) + Water => DG(24:0/24:1(15Z)/0:0) + Phosphate; catalysed by Phosphatidate phosphatase
5. DG(24:0/24:1(15Z)/0:0) + Linoleoyl-CoA => TG(24:0/24:1(15Z)/18:2(9Z,12Z)) + Coenzyme A; catalysed by Diacylglycerol O-acyltransferase

Proteins
Glycerol-3-phosphate dehydrogenase [NAD(+)], cytoplasmic (Gpd1, Q5I0F4)

Metabolites
Coenzyme A; DG(24:0/24:1(15Z)/0:0); Dihydroxyacetone phosphate; Glycerol 3-phosphate; Hydrogen Ion; Linoleoyl-CoA; LysoPA(24:0/0:0); NAD; NADH; Nervonoyl-CoA; PA(24:0/24:1(15Z)); Phosphate; Tetracosanoyl-CoA  ; TG(24:0/24:1(15Z)/18:2(9Z,12Z)); Water

References
PMID 15057822, PMID 22673903